Hexuronide and Hexuronate Degradation (SMP0426397)

Organism: Prevotella denticola F0289
Category: Metabolite Pathway / Metabolic
Propagated by homology from SMP0000854

Summary
Beta-D-glucuronosides, D-glucuronate and D-fructuronate can be used as a source of carbon for E.coli. They are imported into E.coli's periplasmic space by membrane-associated protein (UidC/gusC), and are further imported into cytoplasm by hydrogen symporter. Beta-glucuronides undergoes hydrolysis by beta-D-glucuronidase to form D-glucuronate. D-glucuronate is isomerized by D-glucuronate isomerase to form D-fructuronate. D-fructuronate is further reduced to D-mannonate by D-mannonate oxidoreductase. D-mannonate dehydratase dehydrated to yield 2-dehydro-3-deoxy-D-gluconate. At this point, a common enzyme, 2-keto-3-deoxygluconokinase, phosphorylates 2-dehydro-3-deoxy-D-gluconate to yield 2-dehydro-3-deoxy-D-gluconate-6-phosphate. This product is then process by KHG/KDPG aldolase which in turn produces D-Glyceraldehyde 3-phosphate and Pyruvic Acid which then go into their respective sub pathways: glycolysis and pyruvate dehydrogenase. The pathway can also start from 3 other points: a hydrogen ion symporter (gluconate/fructuronate transporter GntP) of D-fructuronate, a hydrogen ion symporter (Hexuronate transporter) of aldehydo-D-galacturonate that spontaneously turns into D-tagaturonate. This compound can also be obtained by the reaction of aldehydo-L-galactonate with a NAD dependent l-galactonate oxidoreductase resulting in the release of NADH, hydrogen ion. Tagaturonate then undergoes an NADH-dependent reduction to D-altronate through an altronate oxidoreductase. D-altronate undergoes dehydration to yield 2-dehydro-3-deoxy-D-gluconate, the third and last point where the reaction can start from a hydrogen symporter of a 2-dehydro-3-deoy-D-gluconate.